AGORA2 Aeromonas hydrophila 259: Terpenoid backbone biosynthesis
Organism: Aeromonas hydrophila 259
19 reactions and 16 genes.

1. 1-deoxy-D-xylulose 5-phosphate synthase (DXPS), EC 4.1.3.37
   Glyceraldehyde 3-phosphate + H+ + Pyruvate -> CO2 + 1-deoxy-D-xylulose 5-phosphate  (cytosol)
   Genes: 1268079.3.1385.peg

2. 1-deoxy-D-xylulose reductoisomerase, reversible (DXPRIr), EC 1.1.1.267
   1-deoxy-D-xylulose 5-phosphate + H+ + NADPH <-> 2-C-methyl-D-erythritol 4-phosphate + NADP+  (cytosol)
   Genes: F882_RS0102085 or WP_017779850.1

3. 2-C-methyl-D-erythritol 4-phosphate cytidylyltransferase (MEPCT), EC 2.7.7.60
   2-C-methyl-D-erythritol 4-phosphate + CTP + H+ -> 4-(cytidine 5-diphospho)-2-C-methyl-D-erythritol + Diphosphate  (cytosol)
   Genes: F882_RS0117330 or WP_017785665.1

4. 4-(cytidine 5-diphospho)-2-C-methyl-D-erythritol kinase (CDPMEK), EC 2.7.1.148
   4-(cytidine 5-diphospho)-2-C-methyl-D-erythritol + ATP -> 2-phospho-4-(cytidine 5-diphospho)-2-C-methyl-D-erythritol + ADP + H+  (cytosol)

5. 2-C-methyl-D-erythritol 2,4-cyclodiphosphate synthase (MECDPS), EC 4.6.1.12
   2-phospho-4-(cytidine 5-diphospho)-2-C-methyl-D-erythritol -> 2-C-methyl-D-erythritol 2,4-cyclodiphosphate + CMP  (cytosol)
   Genes: WP_005309431.1 or F882_RS0117335

6. 2C-methyl-D-erythritol 2,4 cyclodiphosphate dehydratase (MECDPDH2), EC 1.17.7.1
   2-C-methyl-D-erythritol 2,4-cyclodiphosphate + NADH -> 1-hydroxy-2-methyl-2-(E)-butenyl 4-diphosphate + H2O + NAD+  (cytosol)
   Genes: F882_RS0106700

7. 1-hydroxy-2-methyl-2-(E)-butenyl 4-diphosphate reductase (dmpp) (DMPPS), EC 1.17.1.2
   1-hydroxy-2-methyl-2-(E)-butenyl 4-diphosphate + H+ + NADH -> Dimethylallyl diphosphate + H2O + NAD+  (cytosol)
   Genes: F882_RS0116565 or WP_005308820.1

8. Dimethylallyl-diphosphate:aspulvinone-E dimethylallyltransferase (DMADPMAT)
   Aspulvinone E + 2 Dimethylallyl diphosphate <-> Aspulvinone H + 2 Diphosphate  (cytosol)
   Genes: F882_RS0121420

9. 4-hydroxy-3-methylbut-2-enyl diphosphate reductase (NADP), reversible (DMPPS2r), EC 1.17.1.2
   1-hydroxy-2-methyl-2-(E)-butenyl 4-diphosphate + H+ + NADPH <-> Dimethylallyl diphosphate + H2O + NADP+  (cytosol)
   Genes: F882_RS0116565 or WP_005308820.1

10. dimethylallyl-diphosphate:leachianone-G 2-dimethylallyltransferase (LCNGDMAT)
   Dimethylallyl diphosphate + Leachianone G <-> Diphosphate + Sophoraflavanone G  (cytosol)
   Genes: F882_RS0105010 or WP_029305850.1

11. dimethylallyl-diphosphate:naringenin 8-dimethylallyltransferase (NGNDMAT)
   Dimethylallyl diphosphate + Naringenin <-> Flavaprenin + Diphosphate  (cytosol)
   Genes: F882_RS0119010

12. 1-hydroxy-2-methyl-2-(E)-butenyl 4-diphosphate reductase (ipdp) (IPDPS), EC 1.17.1.2
   1-hydroxy-2-methyl-2-(E)-butenyl 4-diphosphate + H+ + NADH -> H2O + Isopentenyl diphosphate + NAD+  (cytosol)
   Genes: F882_RS0116565 or WP_005308820.1

13. geranylgeranyltranstransferase (GGTT), EC 2.5.1.81
   2-trans,6-trans,10-trans-geranylgeranyl diphosphate(3-) + Isopentenyl diphosphate -> all-trans-Pentaprenyl diphosphate + Diphosphate  (cytosol)
   Genes: F882_RS0105040

14. trans-pentaprenyltranstransferase (PPTT), EC 2.5.1.90
   Isopentenyl diphosphate + all-trans-Pentaprenyl diphosphate -> all-trans-Hexaprenyl diphosphate + Diphosphate  (cytosol)
   Genes: F882_RS0105040

15. trans-hexaprenyltranstransferase (HEXTT), EC 2.5.1.30
   all-trans-Hexaprenyl diphosphate + Isopentenyl diphosphate -> all-trans-Heptaprenyl diphosphate + Diphosphate  (cytosol)
   Genes: F882_RS0105040

16. all-trans-Heptaprenyltransferase (HETT), EC 2.5.1.90
   all-trans-Heptaprenyl diphosphate + Isopentenyl diphosphate -> all-trans-Octaprenyl diphosphate + Diphosphate  (cytosol)
   Genes: F882_RS0105040

17. isopentenyl-diphosphateNAD(P)+ oxidoreductase (IPDPS2), EC 1.17.1.2
   1-hydroxy-2-methyl-2-(E)-butenyl 4-diphosphate + H+ + NADPH -> H2O + Isopentenyl diphosphate + NADP+  (cytosol)
   Genes: WP_005308820.1 or F882_RS0116565

18. S-prenyl-L-cysteine:oxygen oxidoreductase (PCYSOR)
   H2O + O2 + Prenyl-L-cysteine -> L-cysteine + Hydrogen peroxide + Prenal  (cytosol)
   Genes: WP_005302079.1

19. solanesyl-diphosphate:4-hydroxybenzoate nonaprenyltransferase (SDPNPT)
   4-hydroxybenzoate + all-trans-Nonaprenyl diphosphate; solanesyl diphosphate <-> Nonaprenyl-4-hydroxybenzoate + Diphosphate  (cytosol)
   Genes: F882_RS0121420